One subsystem of gapfilled_cpd00048_c0 (C-CoMP-STC/GEM-mit1002), a genome-scale metabolic model of an organism or community that the file does not name: 15 reactions and 9 genes.
The model file names no subsystems; reactions are grouped by the subsystem or pathway that their identifiers have in BiGG, VMH, KEGG or MetaCyc, so a group may be only a fragment of its pathway.

1. 5-Dehydro-4-deoxy-D-glucuronate ketol-isomerase, EC 5.3.1.17
   5-Dehydro-4-deoxy-D-glucuronate <=> 2,5-Diketo-3-deoxy-D-gluconate  (cytosol)
   Genes: 2341

2. 2-Dehydro-3-deoxy-D-gluconate:NAD+ 5-oxidoreductase, EC 1.1.1.125, 1.1.1.127
   NAD + 2-keto-3-deoxygluconate <=> NADH + H+ + 2,5-Diketo-3-deoxy-D-gluconate  (cytosol)
   Genes: 3196 or 2340

3. UTP:alpha-D-glucose-1-phosphate uridylyltransferase, EC 2.7.7.9
   UTP + Glucose-1-phosphate => PPi + UDP-glucose  (cytosol)
   Genes: 956

4. UDP-glucose:NAD+ 6-oxidoreductase, EC 1.1.1.22
   H2O + 2 NAD + UDP-glucose <=> 2 NADH + 3 H+ + UDPglucuronate  (cytosol)
   Genes: 3440

5. D-Galacturonate aldose-ketose-isomerase, EC 5.3.1.12
   D-Galacturonate <=> D-Tagaturonate  (cytosol)
   Genes: 2347

6. D-Galacturonate aldose-ketose-isomerase, EC 5.3.1.12
   galacturonate <=> D-Tagaturonate  (cytosol)
   Genes: 2347

7. D-altronate hydro-lyase (2-dehydro-3-deoxy-D-gluconate-forming), EC 4.2.1.7
   D-Altronate => H2O + 2-keto-3-deoxygluconate  (cytosol)
   Genes: 2346

8. D-Mannonate:NAD+ 5-oxidoreductase, EC 1.1.1.57
   NAD + D-Mannonate <=> NADH + H+ + D-Fructuronate  (cytosol)
   Genes: 2348

9. D-glucuronate aldose-ketose-isomerase, EC 5.3.1.12
   Glucuronate <=> D-Fructuronate  (cytosol)
   Genes: 2347

10. L-lyxose aldose-ketose-isomerase, EC 5.3.1.-
   L-Lyxulose <=> L-Lyxose  (cytosol)
   Genes: 3190

11. L-Gulonate:NAD+ 3-oxidoreductase, EC 1.1.1.45
   NAD + Gulonate <=> NADH + H+ + 3-Dehydro-L-gulonate  (cytosol)

12. D-xylose:NAD+ 1-oxidoreductase, EC 1.1.1.121, 1.1.1.175
   NAD + Xylose <=> NADH + H+ + D-Xylonolactone  (cytosol)

13. L-Gulonate:NADP+ 6-oxidoreductase, EC 1.1.1.19
   NADP + Gulonate <=> NADPH + H+ + Glucuronate  (cytosol)

14. D-mannonate hydro-lyase, EC 4.2.1.8
   D-Mannonate => H2O + 2-keto-3-deoxygluconate  (cytosol)

15. 2,5-dioxopentanoate:NADP+ 5-oxidoreductase, EC 1.2.1.26, 1.2.1.3
   H2O + NADP + 2,5-Dioxopentanoate <=> NADPH + 2-Oxoglutarate + 2 H+  (cytosol)

Subsystem: Pentose and glucuronate interconversions